seed.pwy160 in an organism or community that the file does not name
Subsystem of Bacillota_E_sp_3 (MetabioinfomicsLab/Sanguineti_2025_code), a genome-scale metabolic model of an organism or community that the file does not name. It holds 3 reactions and 1 gene.

- H2O + UDP-N-acetylglucosamine → UDP + N-Acetyl-D-mannosamine in the cytosol. UDP-N-acetyl-D-glucosamine 2-epimerase (EC 5.1.3.14), encoded by mca_mca_bin_173119_contig_42142_2_1006.
- UDP-N-acetylglucosamine ⇌ UDP-N-acetyl-D-mannosamine in the cytosol. UDP-N-acetyl-D-glucosamine 2-epimerase (EC 5.1.3.14), encoded by mca_mca_bin_173119_contig_42142_2_1006.
- H2O + UDP-N-acetyl-D-mannosamine → UDP + N-Acetyl-D-mannosamine in the cytosol. N-acetyl-D-mannosamine N-acetylmannosaminohydrolase (EC 5.1.3.14), encoded by mca_mca_bin_173119_contig_42142_2_1006.